AGORA2 Ralstonia pickettii 12D: CoA synthesis
Organism: Ralstonia pickettii 12D
10 reactions and 12 genes.

reaction | equation | compartment | EC | gene rule | PMID
ACPS1: acyl-carrier protein synthase | apoprotein + CoA => acyl carrier protein + H+ + adenosine 3,5-bismonophosphate(4-) | cytosol | 2.7.8.7 | RPIC12D_RS04985 | -
MOHMT: 3-methyl-2-oxobutanoate hydroxymethyltransferase | 3-methyl-2-oxobutanoate + H2O + 5,10-Methylenetetrahydrofolate => 2-Dehydropantoate + 5,6,7,8-Tetrahydrofolate | cytosol | 2.1.2.11 | RPIC12D_RS12315 | -
DPRr: 2 dehydropantoate 2 reductase | 2-Dehydropantoate + H+ + NADPH <=> NADP+ + (R)-Pantoate | cytosol | 1.1.1.169 | RPIC12D_RS09585 or (RPIC12D_RS00320 or RPIC12D_RS18930 or RPIC12D_RS10070 or RPIC12D_RS16215) | -
PANTS: pantothenate synthase | beta-alanine + ATP + (R)-Pantoate => AMP + H+ + (R)-Pantothenate + Diphosphate | cytosol | 6.3.2.1 | RPIC12D_RS11040 | -
PNTK: Pantothenate Kinase | ATP + (R)-Pantothenate => D-4-Phosphopantothenate + ADP + H+ | cytosol | 2.7.1.33 | RPIC12D_RS00855 | -
PPNCL3: Phosphopantothenate-Cysteine Ligase | D-4-Phosphopantothenate + ATP + L-cysteine => N-((R)-4-Phosphopantothenoyl)-L-cysteine + AMP + H+ + Diphosphate | cytosol | 6.3.2.-, 6.3.2.5 | RPIC12D_RS11730 | -
PPCDC: Phosphopantothenoylcysteine Decarboxylase | N-((R)-4-Phosphopantothenoyl)-L-cysteine + H+ => CO2 + Pantetheine 4-phosphate | cytosol | 4.1.1.36 | RPIC12D_RS11730 and RPIC12D_RS11730 | -
PTPAT: Phosphopantetheine Adenylyltransferase (Ec 2.7.7.3) | ATP + H+ + Pantetheine 4-phosphate => Dephospho-CoA + Diphosphate | cytosol | - | RPIC12D_RS01350 | -
DPCOAK: Dephospho Coenzyme A Kinase | ATP + Dephospho-CoA => ADP + CoA + H+ | cytosol | 2.7.1.24 | RPIC12D_RS13545 | -
r0671: (R)-4-Phosphopantothenate:L-Cysteine Ligase Ec:6.3.2.5 | D-4-Phosphopantothenate + CTP + L-cysteine => N-((R)-4-Phosphopantothenoyl)-L-cysteine + CMP + H+ + Diphosphate | cytosol | 6.3.2.5 | RPIC12D_RS11730 | -

Genes: RPIC12D_RS04985, RPIC12D_RS13545, RPIC12D_RS09585, RPIC12D_RS00320, RPIC12D_RS18930, RPIC12D_RS10070, RPIC12D_RS16215, RPIC12D_RS12315, RPIC12D_RS11040, RPIC12D_RS00855, RPIC12D_RS11730, RPIC12D_RS01350